Threonine and Lysine Metabolism in Bifidobacterium thermophilum JCM 1207
Subsystem of EMBL GEMs Bifidobacterium thermophilum JCM 1207, a genome-scale metabolic model of Bifidobacterium thermophilum JCM 1207. It holds 11 reactions and 12 genes.
The model file names no subsystems; reactions are grouped by the subsystem or pathway that their identifiers have in BiGG, VMH, KEGG or MetaCyc, so a group may be only a fragment of its pathway.

- L-Aspartate + ATP <-> 4-Phospho-L-aspartate + ADP in the cytosol. Aspartate kinase (EC 2.7.2.4), encoded by WP_026503489.1 or WP_026503490.1.
- L-Homoserine + Nicotinamide adenine dinucleotide phosphate <-> L-Aspartate 4-semialdehyde + H+ + Nicotinamide adenine dinucleotide phosphate - reduced in the cytosol. Homoserine dehydrogenase (NADPH) (EC 1.1.1.3), encoded by WP_044280840.1.
- L-Aspartate 4-semialdehyde + Pyruvate -> 2,3-Dihydrodipicolinate + H+ + 2 H2O in the cytosol. Dihydrodipicolinate synthase, encoded by WP_026502812.1.
- 2,3-Dihydrodipicolinate + H+ + Nicotinamide adenine dinucleotide phosphate - reduced -> Nicotinamide adenine dinucleotide phosphate + 2,3,4,5-Tetrahydrodipicolinate in the cytosol. Dihydrodipicolinate reductase (NADPH) (EC 1.3.1.26), encoded by WP_026502813.1.
- H2O + Succinyl-CoA + 2,3,4,5-Tetrahydrodipicolinate -> Coenzyme A + N-Succinyl-2-L-amino-6-oxoheptanedioate in the cytosol. Tetrahydrodipicolinate succinylase (EC 2.3.1.117), encoded by WP_044279551.1.
- 2-Oxoglutarate + N-Succinyl-LL-2,6-diaminoheptanedioate <-> L-Glutamate + N-Succinyl-2-L-amino-6-oxoheptanedioate in the cytosol. Succinyldiaminopimelate transaminase (EC 2.6.1.17), encoded by WP_044279677.1.
- ATP + L-Homoserine -> ADP + H+ + O-Phospho-L-homoserine in the cytosol. Homoserine kinase (EC 2.7.1.39), encoded by WP_044280842.1.
- H2O + O-Phospho-L-homoserine -> Phosphate + L-Threonine in the cytosol. Threonine synthase (EC 4.2.3.1), encoded by WP_044279333.1.
- H2O + N-Succinyl-LL-2,6-diaminoheptanedioate -> LL-2,6-Diaminoheptanedioate + Succinate in the cytosol. Succinyl-diaminopimelate desuccinylase (EC 3.5.1.18), encoded by WP_081885670.1.
- LL-2,6-Diaminoheptanedioate <-> Meso-2,6-Diaminoheptanedioate in the cytosol. Diaminopimelate epimerase (EC 5.1.1.7), encoded by WP_044280293.1.
- Meso-2,6-Diaminoheptanedioate + H+ -> CO2 + L-Lysine in the cytosol. Diaminopimelate decarboxylase (EC 4.1.1.20), encoded by WP_044280839.1.